One subsystem of EMBL GEMs Selenomonas ruminantium AB3002, a genome-scale metabolic model of Selenomonas ruminantium AB3002: 5 reactions and 1 gene.
The model file names no subsystems; reactions are grouped by the subsystem or pathway that their identifiers have in BiGG, VMH, KEGG or MetaCyc, so a group may be only a fragment of its pathway.

1. 4 carboxy 2 hydroxymuconate 6 semialdehyde dehydrogenase, EC 1.2.1.60
   H2O + NAD+ + 2-Hydroxy-5-carboxymethylmuconate-Semialdehyde -> 2 H+ + NADH + 5-Carboxymethyl-2-hydroxymuconate  (cytosol)

2. 5 carboxymethyl 2 hydroxymuconate delta isomerase, EC 5.3.3.10
   5-Carboxymethyl-2-hydroxymuconate -> 5-Carboxy-2-oxohept-3-enedioate  (cytosol)

3. 5 carboxy 2 oxohept 3 enedioate decarboxylation
   H+ + 5-Carboxy-2-oxohept-3-enedioate -> CO2 + 2-Hydroxyhepta-2-4-dienedioate  (cytosol)

4. 2-hydroxyhepta-2,4-diene-1,7-dioate isomerase
   2-Hydroxyhepta-2-4-dienedioate <-> 2-Oxohept-3-ene-1,7-dioate  (cytosol)

5. 2-oxo-hept-3-ene-1,7-dioate hydratase, EC 4.2.1.-
   H2O + 2-Oxohept-3-ene-1,7-dioate -> 2,4-Dihydroxyhept-2-enedioate  (cytosol)
   Genes: WP_029541114.1

Subsystem: Tyrosine metabolism